Organism: Saccharomyces cerevisiae S288C
Source: YMDB

Metabolites:
Coenzyme A; Glycerol 3-phosphate; Pyrophosphate; LPA(16:0/0:0); Cytidine triphosphate; Palmityl-CoA; Dihydroxyacetone phosphate; Cytidine monophosphate; NADPH; NADP; hexadec-2-enoyl-CoA; palmitoyl-CoA; hydron; water; phosphate; PA(16:0/16:1(9Z)); CL(14:0/16:0/16:0/20:1(13Z)); 1-MLCL(0:0/14:0/16:0/16:0); 2-MLCL(14:0/16:0/16:0/0:0); CDP-DG(14:0/16:0); CDP-DG(16:0/20:1(13Z)); PA(14:0/16:0); PGP(14:0/16:0); PG(14:0/16:0); Glycerone phosphate

Pathway: Cardiolipin Biosynthesis CL(14:0/16:0/16:0/20:1(13Z)) (PW008964)